Methylglyoxal Metabolism in an organism or community that the file does not name
Subsystem of SRR9206363.asm1 (Gibbons-Lab/2021_microbiome_course_data), a genome-scale metabolic model of an organism or community that the file does not name. It holds 6 reactions and 11 genes.
The model file names no subsystems; reactions are grouped by the subsystem or pathway that their identifiers have in BiGG, VMH, KEGG or MetaCyc, so a group may be only a fragment of its pathway.

reaction | equation | compartment | EC | gene rule | PMID
Methylglyoxal synthase | Dihydroxyacetone phosphate -> Methylglyoxal + Phosphate | cytosol | 4.2.3.3 | k141_82_139 (can also be spontaneous) | -
Aldose reductase (methylglyoxal) | H+ + Methylglyoxal + Nicotinamide adenine dinucleotide phosphate - reduced -> Acetol cytosol + Nicotinamide adenine dinucleotide phosphate | cytosol | 1.1.1.- | k141_35_79 or k141_41_60 or k141_41_89 or k141_7_92 or k141_84_57 or k141_94_60 or k141_98_84 | -
D-Lactaldehyde:NAD+ 1-oxidoreductase | H+ + Methylglyoxal + Nicotinamide adenine dinucleotide - reduced -> D-Lactaldehyde + Nicotinamide adenine dinucleotide | cytosol | 1.1.1.78, 1.1.1.79 | k141_84_57 | -
Lacaldehyde reductase (R-propane-1,2-diol forming) | H+ + D-Lactaldehyde + Nicotinamide adenine dinucleotide - reduced <-> (R)-Propane-1,2-diol + Nicotinamide adenine dinucleotide | cytosol | 1.1.1.77 | k141_101_54 or k141_84_57 | -
Lactoylglutathione lyase | Reduced glutathione + Methylglyoxal -> (R)-S-Lactoylglutathione | cytosol | 4.4.1.5 | k141_105_158 | -
Hydroxyacylglutathione hydrolase | H2O + (R)-S-Lactoylglutathione -> Reduced glutathione + H+ + D-Lactate | cytosol | 3.1.2.6 | k141_107_271 | -